210.7960 (emmamglass/ProbioticsAndWomensHealth): genome-scale metabolic model of Helicobacter pylori
File 210.7960.sbml in the GitHub repository emmamglass/ProbioticsAndWomensHealth.

The model has 783 reactions, 878 metabolites and 458 genes. Metabolites by compartment: cytosol 825, extracellular 53.
The model file names no subsystems; reactions are grouped by the subsystem or pathway that their identifiers have in BiGG, VMH, KEGG or MetaCyc, so a group may be only a fragment of its pathway.

Subsystems (reactions, genes):
- Reactions with no subsystem: 81, 60
- Purine metabolism: 54, 39
- Exchange and demand reactions: 54, 0
- Transport: 46, 0
- Pyrimidine metabolism: 42, 33
- Fatty acid biosynthesis: 39, 11
- Lipopolysaccharide biosynthesis: 19, 20
- Phenylalanine, tyrosine and tryptophan biosynthesis: 19, 21
- Cysteine and methionine metabolism: 19, 28
- Arginine and proline metabolism: 18, 15
- Ubiquinone and other terpenoid-quinone biosynthesis: 18, 14
- Glycine, serine and threonine metabolism: 17, 17
- Glycolysis / Gluconeogenesis: 16, 21
- Amino sugar and nucleotide sugar metabolism: 16, 12
- Folate biosynthesis: 16, 14
- Glycerophospholipid metabolism: 15, 10
- Alanine, aspartate and glutamate metabolism: 14, 14
- Porphyrin and chlorophyll metabolism: 14, 16
- Pentose phosphate pathway: 14, 14
- Nicotinate and nicotinamide metabolism: 11, 12
- Pantothenate and CoA biosynthesis: 10, 7
- Terpenoid backbone biosynthesis: 10, 9
- Thiamine metabolism: 10, 8
- Lysine biosynthesis: 10, 11
- Glutathione metabolism: 9, 5
- Valine, leucine and isoleucine degradation: 8, 3
- Riboflavin metabolism: 8, 6
- Citrate cycle (TCA cycle): 7, 8
- Fructose and mannose metabolism: 7, 7
- Valine, leucine and isoleucine biosynthesis: 7, 1
- Pyruvate metabolism: 6, 7
- Peptidoglycan biosynthesis: 6, 7
- Propanoate metabolism: 6, 8
- Selenocompound metabolism: 6, 13
- Phenylalanine metabolism: 6, 7
- Biotin metabolism: 6, 5
- Glyoxylate and dicarboxylate metabolism: 6, 11
- Methane metabolism: 5, 5
- Drug metabolism - other enzymes: 4, 4
- Aminobenzoate degradation: 4, 5
- One carbon pool by folate: 4, 4
- Vitamin B6 metabolism: 4, 4
- Nitrogen metabolism: 4, 7
- Starch and sucrose metabolism: 4, 3
- Ether lipid metabolism: 3, 2
- Taurine and hypotaurine metabolism: 3, 3
- Sulfur metabolism: 3, 2
- Nitrotoluene degradation: 3, 3
- Monoterpenoid biosynthesis: 3, 1
- D-Glutamine and D-glutamate metabolism: 3, 3
- Drug metabolism - cytochrome P450: 3, 2
- beta-Alanine metabolism: 2, 3
- Glycerolipid metabolism: 2, 2
- Tryptophan metabolism: 2, 4
- Phenylpropanoid biosynthesis: 2, 1
- Cyanoamino acid metabolism: 2, 2
- molybdenum cofactor biosynthesis: 2, 3
- Aminoacyl-tRNA biosynthesis: 2, 3
- D-Alanine metabolism: 2, 2
- Streptomycin biosynthesis: 2, 2
- Carbon fixation in photosynthetic organisms: 2, 2
- Chloroalkane and chloroalkene degradation: 2, 4
- Fatty Acid Degradation: 2, 3
- Naphthalene degradation: 2, 2
- archaetidylserine and archaetidylethanolamine biosynthesis: 2, 0
- Synthesis and degradation of ketone bodies: 1, 3
- Styrene degradation: 1, 2
- enterobacterial common antigen biosynthesis: 1, 1
- Kdo transfer to lipid IVA III (Chlamydia): 1, 4
- cyanate degradation: 1, 4
- benzoyl-CoA degradation I (aerobic): 1, 1
- Inositol phosphate metabolism: 1, 1
- Limonene and pinene degradation: 1, 1
- Pentose and glucuronate interconversions: 1, 1
- Biosynthesis of ansamycins: 1, 1
- Galactose metabolism: 1, 1
- Fatty acid elongation: 1, 1
- Benzoate degradation: 1, 1
- Xylene degradation: 1, 1
- S-methyl-5'-thioadenosine degradation III: 1, 1
- beta-alanine biosynthesis II: 1, 1
- superpathway of seleno-compound metabolism: 1, 1
- Metabolism of xenobiotics by cytochrome P450: 1, 2
- Tyrosine metabolism: 1, 2
- Retinol metabolism: 1, 2
- base-degraded thiamine salvage: 1, 1
- Sphingolipid metabolism: 1, 1
- Steroid hormone biosynthesis: 1, 1
- Glycosphingolipid biosynthesis - ganglio series: 1, 1
- Biosynthesis of unsaturated fatty acids: 1, 2
- trehalose degradation I (low osmolarity): 1, 1
- superpathway of (Kdo)2-lipid A biosynthesis: 1, 1
- nitrogen fixation II (flavodoxin): 1, 0
- L-methionine biosynthesis IV (archaea): 1, 0
- nitrogen fixation I (ferredoxin): 1, 0
- L-lysine biosynthesis I: 1, 0
- nitrite-dependent anaerobic methane oxidation: 1, 0
- oxalate degradation I: 1, 0
- iron reduction and absorption: 1, 0
- nitrate reduction I (denitrification): 1, 0

Biomass reaction Biomass Reaction: 0.4 Protein biosynthesis + 0.15 RNA transcription + 0.05 DNA replication + 0.05 Lipid + 0.2 Cofactor Pool + 20 H2O + 20 ATP => Biomass + 20 ADP + 20 Phosphate